De Novo Triacylglycerol Biosynthesis TG(22:0/15:0/14:0) (SMP0026519, PW027394)

Organism: Homo sapiens
Category: Metabolic

Summary:
A triglyceride (TG, triacylglycerol, TAG, or triacylglyceride) is an ester derived from glycerol and three fatty acids. Triglycerides are the main constituents of body fat in humans and other animals, as well as vegetable fat. They are also present in the blood to enable the bidirectional transference of adipose fat and blood glucose from the liver, and are a major component of human skin oils. (Wikipedia) De novo biosynthesis of triglycerides is also known as the phosphatidic acid pathway, and it is mainly associated with the liver and adipose tissue. All membrane-localized enzymes are coloured dark green in the image. First, dihydroxyacetone phosphate (or glycerone phosphate) from glycolysis is used by the cytosolic enzyme glycerol-3-phosphate dehydrogenase [NAD(+)] to synthesize sn-glycerol 3-phosphate. Second, the mitochondrial outer membrane enzyme glycerol-3-phosphate acyltransferase esterifies an acyl-group to the sn-1 position of sn-glycerol 3-phosphate to form 1-acyl-sn-glycerol 3-phosphate (lysophosphatidic acid or LPA). The next three steps are localized to the endoplasmic reticulum membrane. The enzyme 1-acyl-sn-glycerol-3-phosphate acyltransferase converts LPA into phosphatidic acid (1,2-diacyl-sn-glycerol 3-phosphate) by esterifying an acyl-group to the sn-2 position of the glycerol backbone. Next, magnesium-dependent phosphatidate phosphatase catalyzes the conversion of phosphatidic acid into diacylglycerol. Last, the enzyme diacylglycerol O-acyltransferase synthesizes triacylglycerol from diacylglycerol and a fatty acyl-CoA.

Proteins:
Glycerol-3-phosphate acyltransferase 1, mitochondrial (GPAM, Q9HCL2); Glycerol-3-phosphate dehydrogenase [NAD(+)], cytoplasmic (GPD1, P21695); 1-acyl-sn-glycerol-3-phosphate acyltransferase alpha (AGPAT1, Q99943); Diacylglycerol O-acyltransferase 1 (DGAT1, O75907); Phosphatidate phosphatase LPIN1 (LPIN1, Q14693)

Metabolites:
Coenzyme A; DG(22:0/15:0/0:0); Dihydroxyacetone phosphate; Docosanoyl-CoA; Glycerol 3-phosphate; Hydrogen Ion; LPA(22:0/0:0); NAD; NADH; PA(22:0/15:0); Pentadecanoyl-CoA; Phosphate; TG(22:0/15:0/14:0); Tetradecanoyl-CoA; Water

Reactions:
1. NADH + Dihydroxyacetone phosphate + Hydrogen Ion => NAD + Glycerol 3-phosphate; catalysed by Glycerol-3-phosphate dehydrogenase [NAD(+)], cytoplasmic (GPD1)
2. Docosanoyl-CoA + Glycerol 3-phosphate => Coenzyme A + LPA(22:0/0:0); catalysed by Glycerol-3-phosphate acyltransferase 1, mitochondrial (GPAM)
3. Pentadecanoyl-CoA + LPA(22:0/0:0) => Coenzyme A + PA(22:0/15:0); catalysed by 1-acyl-sn-glycerol-3-phosphate acyltransferase alpha (AGPAT1)
4. Water + PA(22:0/15:0) => DG(22:0/15:0/0:0) + Phosphate; catalysed by Phosphatidate phosphatase LPIN1 (LPIN1)
5. DG(22:0/15:0/0:0) + Tetradecanoyl-CoA => Coenzyme A + TG(22:0/15:0/14:0); catalysed by Diacylglycerol O-acyltransferase 1 (DGAT1)

Linked pathways:
Glycolysis via Dihydroxyacetone phosphate

References:
PMID 18238778, PMID 21873652, PMID 16214399, PMID 8944226, PMID 24549054, PMID 7772607, PMID 14702039, PMID 17974005